Pathway: Polyketide sugar unit biosynthesis - Azospirillum brasilense Sp 7
KEGG pathway abf00523
Organism: Azospirillum brasilense Sp 7 (Prokaryotes > Bacteria > Alphaproteobacteria > Azospirillum)
The steps and any description are KEGG's general ones. This genome's genes are matched to them by orthology.
Class: Metabolism > Metabolism of terpenoids and polyketides

dTDP-L-Rha biosynthesis, Glc-1P => dTDP-L-Rha (module M00793, complete in this genome)
1. D-Glucose 1-phosphate => dTDP-glucose. dTTP + D-Glucose 1-phosphate <=> Diphosphate + dTDP-glucose (R02328, EC 2.7.7.24). Catalysed by glucose-1-phosphate thymidylyltransferase: AMK58_28935.
2. dTDP-glucose => dTDP-4-oxo-6-deoxy-D-glucose. dTDP-glucose <=> dTDP-4-oxo-6-deoxy-D-glucose + H2O (R06513, EC 4.2.1.46). Catalysed by dTDP-glucose 4,6-dehydratase: AMK58_28925.
3. dTDP-4-oxo-6-deoxy-D-glucose <=> dTDP-4-dehydro-beta-L-rhamnose (R06514, EC 5.1.3.13). Catalysed by dTDP-4-dehydrorhamnose 3,5-epimerase: AMK58_28920.
4. dTDP-4-dehydro-beta-L-rhamnose => dTDP-L-rhamnose. dTDP-L-rhamnose + NADP+ <=> dTDP-4-dehydro-beta-L-rhamnose + NADPH + H+ (R02777, EC 1.1.1.133). Catalysed by dTDP-4-dehydrorhamnose reductase: AMK58_28930.

Compounds on the reference map, across all species
D-Glucose 1-phosphate; dTDP-4-dehydro-beta-L-rhamnose; dTDP-glucose; dTDP-6-deoxy-beta-L-talose; dTDP-L-rhamnose; dTDP-4-amino-4,6-dideoxy-D-glucose; dTDP-D-glucuronate; dTDP-3,4-dioxo-2,6-dideoxy-D-glucose; dTDP-D-fucose; dTDP-4-dimethylamino-4,6-dideoxy-5-C-methyl-D-allose; dTDP-4-oxo-5-C-methyl-L-rhamnose; dTDP-4-amino-4,6-dideoxy-5-C-methyl-D-allose; dTDP-4-oxo-6-deoxy-D-glucose; dTDP-3-oxo-6-deoxy-D-glucose; dTDP-3-oxo-4,6-dideoxy-D-glucose; dTDP-3-amino-3,4,6-trideoxy-D-glucose; dTDP-D-desosamine; dTDP-6-deoxy-D-allose; dTDP-3-methyl-4-oxo-2,6-dideoxy-L-allose; dTDP-L-mycarose; Maltol; dTDP-L-megosamine; dTDP-L-olivose; dTDP-L-oleandrose; dTDP-4-oxo-2,6-dideoxy-D-glucose; dTDP-3-amino-3,6-dideoxy-D-glucose; dTDP-4-oxo-6-deoxy-D-allose; dTDP-4-oxo-2,6-dideoxy-L-mannose; dTDP-4-oxo-2,6-dideoxy-D-allose; dTDP-D-mycaminose; dTDP-3-amino-2,3,6-trideoxy-4-keto-D-glucose; dTDP-5-dimethyl-L-lyxose; dTDP-3-oxo-2,6-dideoxy-D-glucose; dTDP-2,6-dideoxy-D-kanosamine; dTDP-D-angolosamine; dTDP-4-oxo-2,3,6-trideoxy-D-glucose; dTDP-4-amino-2,3,4,6-tetradeoxy-D-glucose; dTDP-D-forosamine; dTDP-3-methyl-4-oxo-2,6-dideoxy-D-glucose; dTDP-3-amino-3,6-dideoxy-alpha-D-galactopyranose; dTDP-3-dimethylamino-3,6-dideoxy-alpha-D-galactopyranose; dTDP-3-dehydro-6-deoxy-alpha-D-galactopyranose; dTDP-3-acetamido-3,6-dideoxy-alpha-D-galactopyranose; dTDP-alpha-D-fucofuranose; dTDP-3-O-methyl-4-oxo-2,6-dideoxy-L-mannose; dTDP-3-N,N-dimethylamino-2,3,6-trideoxy-4-keto-D-glucose; dTDP-3-N,N-dimethylamino-4-oxo-2,3,6-trideoxy-L-allose; dTDP-4-hydroxyamino-4,6-dideoxy-alpha-D-glucose; dTDP-4-deoxy-4-thio-alpha-D-digitoxose; dTDP-3-O-methyl-beta-L-rhamnose; dTDP-4-oxo-alpha-D-xylose; dTDP-4-oxo-2-deoxy-alpha-D-pentos-2-ene; dTDP-4-oxo-2-deoxy-beta-L-xylose; dTDP-4-amino-2,4-dideoxy-beta-L-xylose; dTDP-4-methylamino-2,4-dideoxy-beta-L-xylose; dTDP-4-ethylamino-3-O-methyl-2,4-dideoxy-L-threo-pentopyranose; dTDP-3-methyl-4-oxo-alpha-D-ribopyranose; dTDP-madurosamine

Modules complete in this genome
dTDP-L-Rha biosynthesis, Glc-1P => dTDP-L-Rha (M00793)

Related pathways
Novobiocin biosynthesis; Amino sugar and nucleotide sugar metabolism; Streptomycin biosynthesis
